One subsystem of MALME_3M (SysBioChalmers/EnzymeConstrained_humanModels), a genome-scale metabolic model of Homo sapiens: 4 reactions and 3 genes.

reaction | equation | compartment | EC | gene rule | PMID
HMR_8662 | CoA + GTP + itaconate ⇌ GDP + itaconyl-CoA + Pi | mitochondria | 6.2.1.5 | (SUCLG1 and SUCLG2) or (SUCLA2 and SUCLG1) | -
HMR_8663 | ADP + itaconyl-CoA + Pi ⇌ ATP + CoA + itaconate | mitochondria | 6.2.1.5 | (SUCLG1 and SUCLG2) or (SUCLA2 and SUCLG1) | -
HMR_8667 | ADP + mesaconyl-CoA + Pi ⇌ ATP + CoA + mesaconate | mitochondria | 6.2.1.5 | (SUCLG1 and SUCLG2) or (SUCLA2 and SUCLG1) | -
HMR_8668 | CoA + GTP + mesaconate ⇌ GDP + mesaconyl-CoA + Pi | mitochondria | 6.2.1.5 | (SUCLG1 and SUCLG2) or (SUCLA2 and SUCLG1) | -

Subsystem: C5-branched dibasic acid metabolism